A KEGG organism pathway
Organism: Peptoniphilus harei (Prokaryotes > Bacteria > other Bacillota > Peptoniphilus)
Projected from a reference pathway through KEGG orthologs, so not all of it need apply to this organism.

Reactions:
Hydrogen sulfide => L-Cysteine. O-Acetyl-L-serine + Hydrogen sulfide <=> L-Cysteine + Acetate (R00897, EC 2.5.1.47). Catalysed by cysteine synthase: cysK (NCTC13077_01219).

Name of this pathway: Sulfur cycle - Peptoniphilus harei
KEGG pathway phar01320
Class: Pathway map

Modules complete in this genome:
Cysteine biosynthesis, serine => cysteine (M00021)
